# Glyoxylate and dicarboxylate metabolism - Treponema paraluiscuniculi L2
KEGG pathway tpaa00630
Organism: Treponema paraluiscuniculi L2 (Prokaryotes > Bacteria > Spirochaetota > Treponema)
Projected from a reference pathway through KEGG orthologs, so not all of it need apply to this organism.
Only part of this genome's gene assignments is listed here.
Class: Metabolism > Carbohydrate metabolism

[Reactions]
* 2-Phosphoglycolate => Glycolate. 2-Phosphoglycolate + H2O <=> Glycolate + Orthophosphate (R01334, EC 3.1.3.18). Catalysed by phosphoglycolate phosphatase: gph (TPLL2_0554).
* Glycine => L-Serine. 5,10-Methylenetetrahydrofolate + Glycine + H2O <=> Tetrahydrofolate + L-Serine (R00945, EC 2.1.2.1). Catalysed by glycine hydroxymethyltransferase: glyA (TPLL2_0329).
* 4-Hydroxy-2-oxoglutarate <=> Pyruvate + Glyoxylate (R00470, EC 4.1.3.42). Catalysed by 2-dehydro-3-deoxyphosphogluconate aldolase / (4S)-4-hydroxy-2-oxoglutarate aldolase: eda (TPLL2_0568).
